Ac/N-end rule pathway in an organism or community that the file does not name
Subsystem of output_orthofinder_from_sf301 (PaulineGHG/aucomana), a genome-scale metabolic model of an organism or community that the file does not name. It holds 6 reactions and 1 gene.

1. methionine aminopeptidase (RXN-17873)
   an N-terminal-L-methionyl-L-alanyl-[protein] + H2O → an N-terminal L-alanyl-[protein] + L-methionine  (cytosol)
   Genes: c0203

2. methionine aminopeptidase (RXN-17874)
   an N-terminal-L-methionyl-L-cysteinyl-[protein] + H2O → an N-terminal L-cysteinyl-[protein] + L-methionine  (cytosol)
   Genes: c0203

3. methionine aminopeptidase (RXN-17875)
   an N-terminal-L-methionyl-glycyl-[protein] + H2O → an N-terminal glycyl-[protein] + L-methionine  (cytosol)
   Genes: c0203

4. methionine aminopeptidase (RXN-17876)
   an N-terminal-L-methionyl-L-seryl-[protein] + H2O → an N-terminal L-seryl-[protein] + L-methionine  (cytosol)
   Genes: c0203

5. methionine aminopeptidase (RXN-17877)
   an N-terminal-L-methionyl-L-threonyl-[protein] + H2O → an N-terminal L-threonyl-[protein] + L-methionine  (cytosol)
   Genes: c0203

6. methionine aminopeptidase (RXN-17878)
   an N-terminal-L-methionyl-L-valyl-[protein] + H2O → an N-terminal L-valyl-[protein] + L-methionine  (cytosol)
   Genes: c0203